Sulfur cycle - Neurospora tetrasperma
KEGG pathway nte01320
Organism: Neurospora tetrasperma (Eukaryotes > Fungi > Ascomycetes > Sordariomycetes)
Projected from a reference pathway through KEGG orthologs, so not all of it need apply to this organism.
Class: Pathway map

[Assimilatory sulfate reduction, sulfate => H2S (module M00176, complete in this genome)]
Step 1: Sulfate => Adenylyl sulfate. ATP + Sulfate <=> Diphosphate + Adenylyl sulfate (R00529, EC 2.7.7.4). Catalysed by sulfate adenylyltransferase: NEUTE1DRAFT_118529 (NEUTE1DRAFT118529).
Step 2: Adenylyl sulfate => 3'-Phosphoadenylyl sulfate. ATP + Adenylyl sulfate <=> ADP + 3'-Phosphoadenylyl sulfate (R00509, EC 2.7.1.25). Catalysed by adenylylsulfate kinase: NEUTE1DRAFT_142688 (NEUTE1DRAFT142688).
Step 3: 3'-Phosphoadenylyl sulfate => Sulfite. Thioredoxin + 3'-Phosphoadenylyl sulfate <=> Thioredoxin disulfide + Sulfite + Adenosine 3',5'-bisphosphate (R02021, EC 1.8.4.8). Catalysed by phosphoadenosine phosphosulfate reductase: NEUTE1DRAFT_118520 (NEUTE1DRAFT118520).
Step 4: Sulfite => Hydrogen sulfide. Hydrogen sulfide + 3 NADP+ + 3 H2O <=> Sulfite + 3 NADPH + 3 H+ (R00858, EC 1.8.1.2). Catalysed by sulfite reductase (NADPH) flavoprotein alpha-component: NEUTE1DRAFT_131946 (NEUTE1DRAFT131946); sulfite reductase (NADPH) hemoprotein beta-component: NEUTE1DRAFT_129178 (NEUTE1DRAFT129178).

[Further reactions]
* Hydrogen sulfide => L-Cysteine. O-Acetyl-L-serine + Hydrogen sulfide <=> L-Cysteine + Acetate (R00897, EC 2.5.1.47). Catalysed by cysteine synthase: NEUTE1DRAFT_116836 (NEUTE1DRAFT116836), NEUTE1DRAFT_133586 (NEUTE1DRAFT133586); O-acetylhomoserine/O-acetylserine sulfhydrylase: NEUTE1DRAFT_65014 (NEUTE1DRAFT65014).

[Modules complete in this genome]
* Assimilatory sulfate reduction, sulfate => H2S (M00176)
